# Metabolic pathways - Escherichia sp. F1 (part 3 of 9)
KEGG pathway esf01100
Organism: Escherichia sp. F1 (Prokaryotes > Bacteria > Enterobacteria > Escherichia)
Derived from the reference map by orthology, which does not show that the pathway is active here.
Only part of this genome's gene assignments is listed here.

Pimeloyl-ACP biosynthesis, BioC-BioH pathway, malonyl-ACP => pimeloyl-ACP (module M00572, complete in this genome)
Step 9: Enoylpimeloyl-[acp] methyl ester <=> Pimeloyl-[acyl-carrier protein] methyl ester. Enoylpimeloyl-[acp] methyl ester + NADPH + H+ <=> Pimeloyl-[acyl-carrier protein] methyl ester + NADP+ (R10122, EC 1.3.1.10). Catalysed by enoyl-[acyl-carrier protein] reductase I: fabI.
Step 10: Pimeloyl-[acyl-carrier protein] methyl ester <=> Pimeloyl-[acyl-carrier protein]. Pimeloyl-[acyl-carrier protein] methyl ester + H2O <=> Pimeloyl-[acyl-carrier protein] + Methanol (R09725, EC 3.1.1.85). Catalysed by pimeloyl-[acyl-carrier protein] methyl ester esterase: bioH (ACK8NJ_01600).

Siroheme biosynthesis, glutamyl-tRNA => siroheme (module M00846, complete in this genome)
Step 1: L-Glutamyl-tRNA(Glu) <=> (S)-4-Amino-5-oxopentanoate. Reaction R04109 (hemA), as in step 2 of module M00121.
Step 2: (S)-4-Amino-5-oxopentanoate <=> 5-Aminolevulinate. Reaction R02272 (hemL), as in step 3 of module M00121.
Step 3: 5-Aminolevulinate <=> Porphobilinogen. Reaction R00036 (hemB), as in step 4 of module M00121.
Step 4: Porphobilinogen <=> Hydroxymethylbilane. Reaction R00084 (hemC), as in step 5 of module M00121.
Step 5: Hydroxymethylbilane <=> Uroporphyrinogen III. Reaction R03165 (hemD), as in step 6 of module M00121.
Step 6: Uroporphyrinogen III <=> Precorrin 2. 2 S-Adenosyl-L-methionine + Uroporphyrinogen III <=> 2 S-Adenosyl-L-homocysteine + Precorrin 2 (R03194, EC 2.1.1.107). Catalysed by uroporphyrin-III C-methyltransferase / precorrin-2 dehydrogenase / sirohydrochlorin ferrochelatase: cysG (ACK8NJ_01790); uroporphyrin-III C-methyltransferase: hemX (ACK8NJ_23280).
Step 7: Precorrin 2 <=> Sirohydrochlorin. Precorrin 2 + NAD+ <=> Sirohydrochlorin + NADH + H+ (R03947, EC 1.3.1.76). Catalysed by uroporphyrin-III C-methyltransferase / precorrin-2 dehydrogenase / sirohydrochlorin ferrochelatase: cysG.
Step 8: Sirohydrochlorin <=> Siroheme. Siroheme + 2 H+ <=> Fe2+ + Sirohydrochlorin (R02864, EC 4.99.1.4). Catalysed by uroporphyrin-III C-methyltransferase / precorrin-2 dehydrogenase / sirohydrochlorin ferrochelatase: cysG.

PreQ1 biosynthesis, GTP => 7-Aminomethyl-7-deazaguanine (module M00988, complete in this genome)
Step 1: GTP <=> Formamidopyrimidine nucleoside triphosphate. GTP + H2O <=> Formamidopyrimidine nucleoside triphosphate (R00428, EC 3.5.4.16). Catalysed by GTP cyclohydrolase IA: folE (ACK8NJ_08490).
Step 2: Formamidopyrimidine nucleoside triphosphate <=> 2,5-Diaminopyrimidine nucleoside triphosphate. Formamidopyrimidine nucleoside triphosphate + H2O <=> 2,5-Diaminopyrimidine nucleoside triphosphate + Formate (R05046, EC 3.5.4.16). Catalysed by GTP cyclohydrolase IA: folE.
Step 3: 2,5-Diaminopyrimidine nucleoside triphosphate <=> 2,5-Diamino-6-(5'-triphosphoryl-3',4'-trihydroxy-2'-oxopentyl)-amino-4-oxopyrimidine (R05048, EC 3.5.4.16). Catalysed by GTP cyclohydrolase IA: folE.
Step 4: 2,5-Diamino-6-(5'-triphosphoryl-3',4'-trihydroxy-2'-oxopentyl)-amino-4-oxopyrimidine <=> 7,8-Dihydroneopterin 3'-triphosphate. 7,8-Dihydroneopterin 3'-triphosphate + H2O <=> 2,5-Diamino-6-(5'-triphosphoryl-3',4'-trihydroxy-2'-oxopentyl)-amino-4-oxopyrimidine (R04639, EC 3.5.4.16). Catalysed by GTP cyclohydrolase IA: folE.
Step 5: 7,8-Dihydroneopterin 3'-triphosphate <=> 6-Carboxy-5,6,7,8-tetrahydropterin. 7,8-Dihydroneopterin 3'-triphosphate + H2O <=> 6-Carboxy-5,6,7,8-tetrahydropterin + Acetaldehyde + Triphosphate (R09959, EC 4.1.2.50). Catalysed by 6-pyruvoyltetrahydropterin/6-carboxytetrahydropterin synthase: queD (ACK8NJ_05165).
Step 6: 6-Carboxy-5,6,7,8-tetrahydropterin <=> 7-Carboxy-7-carbaguanine. 6-Carboxy-5,6,7,8-tetrahydropterin <=> 7-Carboxy-7-carbaguanine + Ammonia (R10002, EC 4.3.99.3). Catalysed by 7-carboxy-7-deazaguanine synthase: queE (ACK8NJ_05110).
Step 7: 7-Carboxy-7-carbaguanine <=> 7-Cyano-7-carbaguanine. 2 ATP + Ammonia + 7-Carboxy-7-carbaguanine <=> 2 AMP + 2 Diphosphate + 7-Cyano-7-carbaguanine (R09978, EC 6.3.4.20). Catalysed by 7-cyano-7-deazaguanine synthase: queC (ACK8NJ_17530).
Step 8: 7-Cyano-7-carbaguanine <=> 7-Aminomethyl-7-carbaguanine. 7-Aminomethyl-7-carbaguanine + 2 NADP+ <=> 7-Cyano-7-carbaguanine + 2 NADPH + 2 H+ (R07605, EC 1.7.1.13). Catalysed by 7-cyano-7-deazaguanine reductase: queF (ACK8NJ_05030).

Methylcitrate cycle (module M00982, complete in this genome)
Step 1: Oxaloacetate + Propanoyl-CoA <=> 2-Methylcitrate. 2-Methylcitrate + CoA <=> Propanoyl-CoA + Oxaloacetate + H2O (R00931, EC 2.3.3.5). Catalysed by 2-methylcitrate synthase: prpC.
Step 2: 2-Methylcitrate <=> 2-Methyl-trans-aconitate. Reaction R11263.
Step 3: 2-Methyl-trans-aconitate <=> (Z)-But-2-ene-1,2,3-tricarboxylate. Reaction R11264.
- Alternative to steps 2-3: 2-Methylcitrate <=> (Z)-But-2-ene-1,2,3-tricarboxylate. 2-Methylcitrate <=> (Z)-But-2-ene-1,2,3-tricarboxylate + H2O (R04424, EC 4.2.1.79). Catalysed by 2-methylcitrate dehydratase: prpD (ACK8NJ_18075).
Step 4: (Z)-But-2-ene-1,2,3-tricarboxylate <=> (2S,3R)-3-Hydroxybutane-1,2,3-tricarboxylate. (2S,3R)-3-Hydroxybutane-1,2,3-tricarboxylate <=> (Z)-But-2-ene-1,2,3-tricarboxylate + H2O (R04425, EC 4.2.1.99). Catalysed by aconitate hydratase 2 / 2-methylisocitrate dehydratase: acnB; aconitate hydratase A / 2-methylisocitrate dehydratase: acnA.
Step 5: (2S,3R)-3-Hydroxybutane-1,2,3-tricarboxylate <=> Succinate. (2S,3R)-3-Hydroxybutane-1,2,3-tricarboxylate <=> Pyruvate + Succinate (R00409, EC 4.1.3.30). Catalysed by isocitrate/methylisocitrate lyase: aceA (ACK8NJ_22230); methylisocitrate lyase: prpB (ACK8NJ_18085).
Step 6: Succinate <=> Fumarate. Reaction R02164 (sdhA, sdhB, sdhC, sdhD, frdA, frdB, frdC, frdD), as in step 8 of module M00009.
Step 7: Fumarate <=> (S)-Malate. Reaction R01082 (fumD, fumB, fumC, fumE), as in step 9 of module M00009.
Step 8: (S)-Malate <=> Oxaloacetate. Reaction R00342 (mdh), as in step 10 of module M00009. Alternatively: Reaction R00361 (mqo), as in step 10 of module M00009.

Shikimate pathway, phosphoenolpyruvate + erythrose-4P => chorismate (module M00022, complete in this genome)
Step 1: Phosphoenolpyruvate + D-Erythrose 4-phosphate <=> 2-Dehydro-3-deoxy-D-arabino-heptonate 7-phosphate. Phosphoenolpyruvate + D-Erythrose 4-phosphate + H2O <=> 2-Dehydro-3-deoxy-D-arabino-heptonate 7-phosphate + Orthophosphate (R01826, EC 2.5.1.54). Catalysed by 3-deoxy-7-phosphoheptulonate synthase: aroF (ACK8NJ_05800), aroH (ACK8NJ_10705), aroG (ACK8NJ_16130).
Step 2: 2-Dehydro-3-deoxy-D-arabino-heptonate 7-phosphate <=> 3-Dehydroquinate. 2-Dehydro-3-deoxy-D-arabino-heptonate 7-phosphate <=> 3-Dehydroquinate + Orthophosphate (R03083, EC 4.2.3.4). Catalysed by 3-dehydroquinate synthase: aroB (ACK8NJ_01715).
Step 3: 3-Dehydroquinate <=> 3-Dehydroshikimate. 3-Dehydroquinate <=> 3-Dehydroshikimate + H2O (R03084, EC 4.2.1.10). Catalysed by 3-dehydroquinate dehydratase I: aroD (ACK8NJ_10760).
Step 4: 3-Dehydroshikimate <=> Shikimate. Shikimate + NADP+ <=> 3-Dehydroshikimate + NADPH + H+ (R02413, EC 1.1.1.25, 1.1.1.282). Catalysed by shikimate dehydrogenase: aroE (ACK8NJ_02230); quinate/shikimate dehydrogenase: ydiB (ACK8NJ_10765).
Step 5: Shikimate <=> Shikimate 3-phosphate. ATP + Shikimate <=> ADP + Shikimate 3-phosphate (R02412, EC 2.7.1.71). Catalysed by shikimate kinase: aroK (ACK8NJ_01710), aroL (ACK8NJ_17835).
Step 6: Shikimate 3-phosphate <=> 5-O-(1-Carboxyvinyl)-3-phosphoshikimate. Phosphoenolpyruvate + Shikimate 3-phosphate <=> Orthophosphate + 5-O-(1-Carboxyvinyl)-3-phosphoshikimate (R03460, EC 2.5.1.19). Catalysed by 3-phosphoshikimate 1-carboxyvinyltransferase: aroA (ACK8NJ_15335).
Step 7: 5-O-(1-Carboxyvinyl)-3-phosphoshikimate <=> Chorismate. 5-O-(1-Carboxyvinyl)-3-phosphoshikimate <=> Chorismate + Orthophosphate (R01714, EC 4.2.3.5). Catalysed by chorismate synthase: aroC (ACK8NJ_07120).

Riboflavin biosynthesis, plants and bacteria, GTP => riboflavin/FMN/FAD (module M00125, complete in this genome)
Step 1: GTP <=> 2,5-Diamino-6-(5-phospho-D-ribosylamino)pyrimidin-4(3H)-one. GTP + 4 H2O <=> Formate + 2,5-Diamino-6-(5-phospho-D-ribosylamino)pyrimidin-4(3H)-one + 2 Orthophosphate (R00425, EC 3.5.4.25). Catalysed by GTP cyclohydrolase II: ribA (ACK8NJ_13035).
Step 2: 2,5-Diamino-6-(5-phospho-D-ribosylamino)pyrimidin-4(3H)-one <=> 5-Amino-6-(5'-phosphoribosylamino)uracil. 2,5-Diamino-6-(5-phospho-D-ribosylamino)pyrimidin-4(3H)-one + H2O <=> 5-Amino-6-(5'-phosphoribosylamino)uracil + Ammonia (R03459, EC 3.5.4.26). Catalysed by diaminohydroxyphosphoribosylaminopyrimidine deaminase / 5-amino-6-(5-phosphoribosylamino)uracil reductase: ribD (ACK8NJ_17685).
Step 3: 5-Amino-6-(5'-phosphoribosylamino)uracil <=> 5-Amino-6-(5'-phospho-D-ribitylamino)uracil. 5-Amino-6-(5'-phospho-D-ribitylamino)uracil + NADP+ <=> 5-Amino-6-(5'-phosphoribosylamino)uracil + NADPH + H+ (R03458, EC 1.1.1.193). Catalysed by diaminohydroxyphosphoribosylaminopyrimidine deaminase / 5-amino-6-(5-phosphoribosylamino)uracil reductase: ribD.
Step 4: 5-Amino-6-(5'-phospho-D-ribitylamino)uracil <=> 5-Amino-6-(1-D-ribitylamino)uracil. 5-Amino-6-(5'-phospho-D-ribitylamino)uracil + H2O <=> 5-Amino-6-(1-D-ribitylamino)uracil + Orthophosphate (R07280, EC 3.1.3.104). Catalysed by FMN hydrolase / 5-amino-6-(5-phospho-D-ribitylamino)uracil phosphatase: yigB (ACK8NJ_23230).
Step 5: New starting compound: D-Ribulose 5-phosphate <=> L-3,4-Dihydroxybutan-2-one 4-phosphate. D-Ribulose 5-phosphate <=> L-3,4-Dihydroxybutan-2-one 4-phosphate + Formate (R07281, EC 4.1.99.12). Catalysed by 3,4-dihydroxy 2-butanone 4-phosphate synthase: ribB (ACK8NJ_03340).
Step 6: 5-Amino-6-(1-D-ribitylamino)uracil + L-3,4-Dihydroxybutan-2-one 4-phosphate <=> 6,7-Dimethyl-8-(D-ribityl)lumazine. 5-Amino-6-(1-D-ribitylamino)uracil + L-3,4-Dihydroxybutan-2-one 4-phosphate <=> 6,7-Dimethyl-8-(D-ribityl)lumazine + 2 H2O + Orthophosphate (R04457, EC 2.5.1.78). Catalysed by 6,7-dimethyl-8-ribityllumazine synthase: ribE (ACK8NJ_17680).
Step 7: 6,7-Dimethyl-8-(D-ribityl)lumazine <=> Riboflavin. 2 6,7-Dimethyl-8-(D-ribityl)lumazine <=> Riboflavin + 5-Amino-6-(1-D-ribitylamino)uracil (R00066, EC 2.5.1.9). Catalysed by riboflavin synthase: ribE (ACK8NJ_10925).
Step 8: Riboflavin <=> FMN. Reaction R00549.
Step 9: FMN <=> FAD. Reaction R00161.

Thiamine biosynthesis, prokaryotes, AIR (+ DXP/tyrosine) => TMP/TPP (module M00127, complete in this genome)
Step 1: Sulfur-carrier protein <=> Adenylyl-[sulfur-carrier protein]. Sulfur-carrier protein + ATP <=> Adenylyl-[sulfur-carrier protein] + Diphosphate (R07459, EC 2.7.7.73). Catalysed by sulfur carrier protein ThiS adenylyltransferase: thiF (ACK8NJ_22345).
Step 2: Adenylyl-[sulfur-carrier protein] <=> Thiocarboxy-[sulfur-carrier protein]. Reaction R07461.
Step 3: New starting compound: L-Tyrosine <=> Iminoglycine. L-Tyrosine + S-Adenosyl-L-methionine + Reduced acceptor <=> Iminoglycine + 4-Cresol + 5'-Deoxyadenosine + L-Methionine + Acceptor (R10246, EC 4.1.99.19). Catalysed by 2-iminoacetate synthase: thiH (ACK8NJ_22360).
Step 4: 1-Deoxy-D-xylulose 5-phosphate + Iminoglycine + Thiocarboxy-[sulfur-carrier protein] <=> 2-[(2R,5Z)-2-Carboxy-4-methylthiazol-5(2H)-ylidene]ethyl phosphate. 1-Deoxy-D-xylulose 5-phosphate + Iminoglycine + Thiocarboxy-[sulfur-carrier protein] <=> 2-[(2R,5Z)-2-Carboxy-4-methylthiazol-5(2H)-ylidene]ethyl phosphate + Sulfur-carrier protein + 2 H2O (R10247, EC 2.8.1.10). Catalysed by thiazole synthase: thiG (ACK8NJ_22355).
Step 5: 2-[(2R,5Z)-2-Carboxy-4-methylthiazol-5(2H)-ylidene]ethyl phosphate <=> 2-(2-Carboxy-4-methylthiazol-5-yl)ethyl phosphate. Reaction R09977.
Step 6: New starting compound: Aminoimidazole ribotide <=> 4-Amino-2-methyl-5-(phosphooxymethyl)pyrimidine. Aminoimidazole ribotide + S-Adenosyl-L-methionine <=> 4-Amino-2-methyl-5-(phosphooxymethyl)pyrimidine + 5'-Deoxyadenosine + L-Methionine + Formate + CO (R03472, EC 4.1.99.17). Catalysed by phosphomethylpyrimidine synthase: thiC (ACK8NJ_22335).
Step 7: 4-Amino-2-methyl-5-(phosphooxymethyl)pyrimidine <=> 4-Amino-5-hydroxymethyl-2-methylpyrimidine diphosphate. ATP + 4-Amino-2-methyl-5-(phosphooxymethyl)pyrimidine <=> ADP + 4-Amino-5-hydroxymethyl-2-methylpyrimidine diphosphate (R04509, EC 2.7.4.7). Catalysed by hydroxymethylpyrimidine/phosphomethylpyrimidine kinase: thiD (ACK8NJ_08770).
Step 8: 4-Amino-5-hydroxymethyl-2-methylpyrimidine diphosphate + 2-(2-Carboxy-4-methylthiazol-5-yl)ethyl phosphate <=> Thiamin monophosphate. 4-Amino-5-hydroxymethyl-2-methylpyrimidine diphosphate + 2-(2-Carboxy-4-methylthiazol-5-yl)ethyl phosphate <=> Thiamin monophosphate + Diphosphate + CO2 (R10712, EC 2.5.1.3). Catalysed by thiamine-phosphate pyrophosphorylase: thiE (ACK8NJ_22340).
Step 9: Thiamin monophosphate <=> Thiamin diphosphate. ATP + Thiamin monophosphate <=> ADP + Thiamin diphosphate (R00617, EC 2.7.4.16). Catalysed by thiamine-monophosphate kinase: thiL (ACK8NJ_17670).

Pyridoxal phosphate biosynthesis, erythrose-4P => pyridoxal-P (module M00124, complete in this genome)
Step 1: D-Erythrose 4-phosphate <=> 4-Phospho-D-erythronate. D-Erythrose 4-phosphate + NAD+ + H2O <=> 4-Phospho-D-erythronate + NADH + H+ (R01825, EC 1.2.1.72). Catalysed by D-erythrose 4-phosphate dehydrogenase: epd (ACK8NJ_04275).
Step 2: 4-Phospho-D-erythronate <=> 2-Oxo-3-hydroxy-4-phosphobutanoate. 4-Phospho-D-erythronate + NAD+ <=> 2-Oxo-3-hydroxy-4-phosphobutanoate + NADH + H+ (R04210, EC 1.1.1.290). Catalysed by erythronate-4-phosphate dehydrogenase: pdxB (ACK8NJ_07425).
Step 3: 2-Oxo-3-hydroxy-4-phosphobutanoate <=> O-Phospho-4-hydroxy-L-threonine. O-Phospho-4-hydroxy-L-threonine + 2-Oxoglutarate <=> 2-Oxo-3-hydroxy-4-phosphobutanoate + L-Glutamate (R05085, EC 2.6.1.52). Catalysed by phosphoserine aminotransferase: serC (ACK8NJ_15340).
Step 4: O-Phospho-4-hydroxy-L-threonine <=> 2-Amino-3-oxo-4-phosphonooxybutyrate. O-Phospho-4-hydroxy-L-threonine + NAD+ <=> 2-Amino-3-oxo-4-phosphonooxybutyrate + NADH + H+ (R05681, EC 1.1.1.262). Catalysed by 4-hydroxythreonine-4-phosphate dehydrogenase: pdxA (ACK8NJ_19590).
Step 5: 2-Amino-3-oxo-4-phosphonooxybutyrate <=> 3-Amino-2-oxopropyl phosphate. 2-Amino-3-oxo-4-phosphonooxybutyrate <=> 3-Amino-2-oxopropyl phosphate + CO2 (R07406, EC 1.1.1.262). Catalysed by 4-hydroxythreonine-4-phosphate dehydrogenase: pdxA.
Step 6: 3-Amino-2-oxopropyl phosphate <=> Pyridoxine phosphate. 3-Amino-2-oxopropyl phosphate + 1-Deoxy-D-xylulose 5-phosphate <=> Pyridoxine phosphate + Orthophosphate + 2 H2O (R05838, EC 2.6.99.2). Catalysed by pyridoxine 5-phosphate synthase: pdxJ (ACK8NJ_05990).
Step 7: Pyridoxine phosphate <=> Pyridoxal phosphate. Pyridoxine phosphate + Oxygen <=> Hydrogen peroxide + Pyridoxal phosphate (R00278, EC 1.4.3.5). Catalysed by pyridoxamine 5'-phosphate oxidase: pdxH (ACK8NJ_11050).

Lysine degradation, bacteria, L-lysine => succinate (module M00956, complete in this genome)
Step 1: L-Lysine <=> Cadaverine. L-Lysine <=> Cadaverine + CO2 (R00462, EC 4.1.1.18). Catalysed by lysine decarboxylase: ldcC (ACK8NJ_18925), cadA (ACK8NJ_21610).
Step 2: Cadaverine <=> 5-Aminopentanal. Cadaverine + 2-Oxoglutarate <=> 5-Aminopentanal + L-Glutamate (R12214, EC 2.6.1.82). Catalysed by putrescine aminotransferase: ygjG (ACK8NJ_03205).
Step 3: 5-Aminopentanal <=> 5-Aminopentanoate. 5-Aminopentanal + NAD+ + H2O <=> 5-Aminopentanoate + NADH + H+ (R12215, EC 1.2.1.19). Catalysed by aminobutyraldehyde dehydrogenase: patD (ACK8NJ_12050).
Step 4: 5-Aminopentanoate <=> 5-Oxopentanoate. 5-Aminopentanoate + 2-Oxoglutarate <=> 5-Oxopentanoate + L-Glutamate (R02274, EC 2.6.1.48). Catalysed by 4-aminobutyrate aminotransferase / (S)-3-amino-2-methylpropionate transaminase / 5-aminovalerate transaminase: gabT (ACK8NJ_05655).
Step 5: 5-Oxopentanoate <=> Glutarate. 5-Oxopentanoate + NAD+ + H2O <=> Glutarate + NADH + H+ (R02401, EC 1.2.1.20). Catalysed by succinate-semialdehyde dehydrogenase / glutarate-semialdehyde dehydrogenase: gabD (ACK8NJ_05660).
Step 6: Glutarate + 2-Oxoglutarate <=> (S)-2-Hydroxyglutarate + Succinate. Glutarate + 2-Oxoglutarate + Oxygen <=> (S)-2-Hydroxyglutarate + Succinate + CO2 (R12216, EC 1.14.11.64). Catalysed by glutarate dioxygenase: glaH (ACK8NJ_05670).
Step 7: (S)-2-Hydroxyglutarate <=> 2-Oxoglutarate. (S)-2-Hydroxyglutarate + Quinone <=> 2-Oxoglutarate + Hydroquinone (R12217, EC 1.1.5.13). Catalysed by (S)-2-hydroxyglutarate dehydrogenase: lhgO (ACK8NJ_05665).

UDP-MurNAc biosynthesis, Fru-6P => UDP-MurNAc (module M00995, complete in this genome)
Step 1: D-Fructose 6-phosphate <=> D-Glucosamine 6-phosphate. L-Glutamine + D-Fructose 6-phosphate <=> L-Glutamate + D-Glucosamine 6-phosphate (R00768, EC 2.6.1.16). Catalysed by glutamine---fructose-6-phosphate transaminase (isomerizing): glmS (ACK8NJ_23645).
Step 2: D-Glucosamine 6-phosphate <=> alpha-D-Glucosamine 1-phosphate. alpha-D-Glucosamine 1-phosphate <=> D-Glucosamine 6-phosphate (R02060, EC 5.4.2.10). Catalysed by phosphoglucosamine mutase: glmM (ACK8NJ_02710).
Step 3: alpha-D-Glucosamine 1-phosphate <=> N-Acetyl-alpha-D-glucosamine 1-phosphate. Acetyl-CoA + alpha-D-Glucosamine 1-phosphate <=> CoA + N-Acetyl-alpha-D-glucosamine 1-phosphate (R05332, EC 2.3.1.157). Catalysed by bifunctional UDP-N-acetylglucosamine pyrophosphorylase / glucosamine-1-phosphate N-acetyltransferase: glmU (ACK8NJ_23640).
Step 4: N-Acetyl-alpha-D-glucosamine 1-phosphate <=> UDP-N-acetyl-alpha-D-glucosamine. UTP + N-Acetyl-alpha-D-glucosamine 1-phosphate <=> Diphosphate + UDP-N-acetyl-alpha-D-glucosamine (R00416, EC 2.7.7.23). Catalysed by bifunctional UDP-N-acetylglucosamine pyrophosphorylase / glucosamine-1-phosphate N-acetyltransferase: glmU.
Step 5: UDP-N-acetyl-alpha-D-glucosamine <=> UDP-N-acetyl-3-(1-carboxyvinyl)-D-glucosamine. Phosphoenolpyruvate + UDP-N-acetyl-alpha-D-glucosamine <=> UDP-N-acetyl-3-(1-carboxyvinyl)-D-glucosamine + Orthophosphate (R00660, EC 2.5.1.7). Catalysed by UDP-N-acetylglucosamine 1-carboxyvinyltransferase: murA (ACK8NJ_02645).
Step 6: UDP-N-acetyl-3-(1-carboxyvinyl)-D-glucosamine <=> UDP-N-acetylmuramate. UDP-N-acetylmuramate + NAD+ <=> UDP-N-acetyl-3-(1-carboxyvinyl)-D-glucosamine + NADH + H+ (R03191, EC 1.3.1.98). Catalysed by UDP-N-acetylmuramate dehydrogenase: murB (ACK8NJ_22440). Alternatively: UDP-N-acetylmuramate + NADP+ <=> UDP-N-acetyl-3-(1-carboxyvinyl)-D-glucosamine + NADPH + H+ (R03192, EC 1.3.1.98). Catalysed by UDP-N-acetylmuramate dehydrogenase: murB.

De novo pyrimidine biosynthesis, glutamine (+ PRPP) => UMP (module M00051, complete in this genome)
Step 1: L-Glutamine <=> Carbamoyl phosphate. 2 ATP + L-Glutamine + HCO3- + H2O <=> 2 ADP + Orthophosphate + L-Glutamate + Carbamoyl phosphate (R00575, EC 6.3.5.5). Catalysed by carbamoyl-phosphate synthase large subunit: carB (ACK8NJ_19700); carbamoyl-phosphate synthase small subunit: carA (ACK8NJ_19705).
Step 2: Carbamoyl phosphate <=> N-Carbamoyl-L-aspartate. Carbamoyl phosphate + L-Aspartate <=> Orthophosphate + N-Carbamoyl-L-aspartate (R01397, EC 2.1.3.2). Catalysed by aspartate carbamoyltransferase catalytic subunit: pyrB (ACK8NJ_20585); aspartate carbamoyltransferase regulatory subunit: pyrI (ACK8NJ_20590).
Step 3: N-Carbamoyl-L-aspartate <=> (S)-Dihydroorotate. (S)-Dihydroorotate + H2O <=> N-Carbamoyl-L-aspartate (R01993, EC 3.5.2.3). Catalysed by dihydroorotase: pyrC (ACK8NJ_14425).
Step 4: (S)-Dihydroorotate <=> Orotate. (S)-Dihydroorotate + Quinone <=> Orotate + Hydroquinone (R01868, EC 1.3.5.2). Catalysed by dihydroorotate dehydrogenase: pyrD (ACK8NJ_15180).
Step 5: Orotate + 5-Phospho-alpha-D-ribose 1-diphosphate <=> Orotidine 5'-phosphate. Orotidine 5'-phosphate + Diphosphate <=> Orotate + 5-Phospho-alpha-D-ribose 1-diphosphate (R01870, EC 2.4.2.10). Catalysed by orotate phosphoribosyltransferase: pyrE (ACK8NJ_00375).
Step 6: Orotidine 5'-phosphate <=> UMP. Orotidine 5'-phosphate <=> UMP + CO2 (R00965, EC 4.1.1.23). Catalysed by orotidine-5'-phosphate decarboxylase: pyrF (ACK8NJ_13015).

Glyoxylate cycle (module M00012, complete in this genome)
Step 1: Acetyl-CoA + Oxaloacetate <=> Citrate. Reaction R00351 (gltA, prpC), as in step 1 of module M00009.
Step 2: Citrate <=> cis-Aconitate. Reaction R01325 (acnB, acnA), as in step 2 of module M00009.
Step 3: cis-Aconitate <=> Isocitrate. Reaction R01900 (acnB, acnA), as in step 2 of module M00009.
Step 4: Isocitrate <=> Glyoxylate. Isocitrate <=> Succinate + Glyoxylate (R00479, EC 4.1.3.1). Catalysed by isocitrate/methylisocitrate lyase: aceA.
Step 5: Acetyl-CoA + Glyoxylate <=> (S)-Malate. (S)-Malate + CoA <=> Acetyl-CoA + H2O + Glyoxylate (R00472, EC 2.3.3.9). Catalysed by malate synthase: glcB (ACK8NJ_03715), aceB (ACK8NJ_22235).
Step 6: (S)-Malate <=> Oxaloacetate. Reaction R00342 (mdh), as in step 10 of module M00009.

Trans-cinnamate degradation, trans-cinnamate => acetyl-CoA (module M00545, complete in this genome)
Step 1: trans-Cinnamate <=> cis-3-(3-Carboxyethenyl)-3,5-cyclohexadiene-1,2-diol. trans-Cinnamate + Oxygen + NADH + H+ <=> cis-3-(3-Carboxyethenyl)-3,5-cyclohexadiene-1,2-diol + NAD+ (R06783, EC 1.14.12.19). Catalysed by 3-phenylpropionate/trans-cinnamate dioxygenase ferredoxin reductase component: hcaD (ACK8NJ_06105); 3-phenylpropionate/trans-cinnamate dioxygenase subunit alpha: hcaE (ACK8NJ_06125); 3-phenylpropionate/trans-cinnamate dioxygenase subunit beta: hcaF (ACK8NJ_06120).
Step 2: cis-3-(3-Carboxyethenyl)-3,5-cyclohexadiene-1,2-diol <=> trans-2,3-Dihydroxycinnamate. cis-3-(3-Carboxyethenyl)-3,5-cyclohexadiene-1,2-diol + NAD+ <=> trans-2,3-Dihydroxycinnamate + NADH + H+ (R06785, EC 1.3.1.87). Catalysed by 2,3-dihydroxy-2,3-dihydrophenylpropionate dehydrogenase: hcaB (ACK8NJ_06110).
Step 3: From the substrate of step 1: trans-Cinnamate <=> trans-3-Hydroxycinnamate. Reaction R06781.
Step 4: trans-3-Hydroxycinnamate <=> trans-2,3-Dihydroxycinnamate. Reaction R06787.
Step 5: trans-2,3-Dihydroxycinnamate <=> 2-Hydroxy-6-ketononatrienedioate. trans-2,3-Dihydroxycinnamate + Oxygen <=> 2-Hydroxy-6-ketononatrienedioate (R06788, EC 1.13.11.16). Catalysed by 2,3-dihydroxyphenylpropionate 1,2-dioxygenase: mhpB (ACK8NJ_18005).
Step 6: 2-Hydroxy-6-ketononatrienedioate <=> 2-Hydroxy-2,4-pentadienoate. Reaction R06789.
Step 7: 2-Hydroxy-2,4-pentadienoate <=> 4-Hydroxy-2-oxopentanoate. 2-Hydroxy-2,4-pentadienoate + H2O <=> 4-Hydroxy-2-oxopentanoate (R02601, EC 4.2.1.80). Catalysed by 2-keto-4-pentenoate hydratase: mhpD (ACK8NJ_17995).
Step 8: 4-Hydroxy-2-oxopentanoate <=> Acetaldehyde. Acetaldehyde + Pyruvate <=> 4-Hydroxy-2-oxopentanoate (R00750, EC 4.1.3.39). Catalysed by 4-hydroxy 2-oxovalerate aldolase: mhpE (ACK8NJ_17985).
Step 9: Acetaldehyde <=> Acetyl-CoA. Acetaldehyde + CoA + NAD+ <=> Acetyl-CoA + NADH + H+ (R00228, EC 1.2.1.10). Catalysed by acetaldehyde dehydrogenase / alcohol dehydrogenase: adhE (ACK8NJ_13260); acetaldehyde dehydrogenase: mhpF (ACK8NJ_17990).

Pyrimidine deoxyribonucleotide biosynthesis, UDP => dTTP (module M00938, complete in this genome)
Step 1: UDP <=> dUDP. Reaction R02018 (nrdE, nrdA, nrdF, nrdB), as in step 7 of module M00053.
Step 2: dUDP <=> dUTP. Reaction R02331 (ndk), as in step 8 of module M00053.
Step 3: dUTP <=> dUMP. dUTP + H2O <=> dUMP + Diphosphate (R02100, EC 3.6.1.23). Catalysed by dUTP diphosphatase: dut (ACK8NJ_00385).
Step 4: dUMP <=> dTMP. dUMP + 5,10-Methylenetetrahydrofolate <=> Dihydrofolate + dTMP (R02101, EC 2.1.1.45). Catalysed by thymidylate synthase: thyA (ACK8NJ_04865).
Step 5: dTMP <=> dTDP. ATP + dTMP <=> ADP + dTDP (R02094, EC 2.7.4.9). Catalysed by dTMP kinase: tmk (ACK8NJ_14250).
Step 6: dTDP <=> dTTP. ATP + dTDP <=> ADP + dTTP (R02093, EC 2.7.4.6). Catalysed by nucleoside-diphosphate kinase: ndk.

Adenine ribonucleotide degradation, AMP => Urate (module M00958, complete in this genome)
Step 1: AMP <=> IMP. Reaction R00181.
Step 2: IMP <=> Inosine. IMP + H2O <=> Inosine + Orthophosphate (R01126, EC 3.1.3.5, 3.1.3.-). Catalysed by 5'-nucleotidase: nagD (ACK8NJ_16545); 5'/3'-nucleotidase: surE (ACK8NJ_05235); 5'-nucleotidase / UDP-sugar diphosphatase: ushA (ACK8NJ_17345); GMP/IMP 5'-nucleotidase: yrfG (ACK8NJ_01665).
Step 3: From the substrate of step 1: AMP <=> Adenosine. AMP + H2O <=> Adenosine + Orthophosphate (R00183, EC 3.1.3.5). Catalysed by 5'-nucleotidase: nagD; 5'/3'-nucleotidase: surE; 5'-nucleotidase / UDP-sugar diphosphatase: ushA.
Step 4: Adenosine <=> Inosine. Adenosine + H2O <=> Inosine + Ammonia (R01560, EC 3.5.4.4). Catalysed by adenosine deaminase: add (ACK8NJ_11130).
Step 5: Inosine <=> Hypoxanthine. Inosine + Orthophosphate <=> Hypoxanthine + alpha-D-Ribose 1-phosphate (R01863, EC 2.4.2.1). Catalysed by purine-nucleoside phosphorylase: xapA (ACK8NJ_06775); purine-nucleoside phosphorylase: deoD (ACK8NJ_19990); purine/pyrimidine-nucleoside phosphorylase: ppnP (ACK8NJ_17820).
Step 6: Hypoxanthine <=> Xanthine. Hypoxanthine + NAD+ + H2O <=> Xanthine + NADH + H+ (R01768, EC 1.17.1.4). Catalysed by xanthine dehydrogenase molybdenum-binding subunit: xdhA (ACK8NJ_04585); xanthine dehydrogenase YagR molybdenum-binding subunit: paoC (ACK8NJ_18390); xanthine dehydrogenase YagS FAD-binding subunit: paoB (ACK8NJ_18385); xanthine dehydrogenase FAD-binding subunit: xdhB (ACK8NJ_04580); xanthine dehydrogenase iron-sulfur-binding subunit: xdhC (ACK8NJ_04575); xanthine dehydrogenase YagT iron-sulfur-binding subunit: paoA (ACK8NJ_18380).
Step 7: Xanthine <=> Urate. Xanthine + NAD+ + H2O <=> Urate + NADH + H+ (R02103, EC 1.17.1.4). Catalysed by xanthine dehydrogenase molybdenum-binding subunit: xdhA; xanthine dehydrogenase YagR molybdenum-binding subunit: paoC; xanthine dehydrogenase YagS FAD-binding subunit: paoB; xanthine dehydrogenase FAD-binding subunit: xdhB; xanthine dehydrogenase iron-sulfur-binding subunit: xdhC; xanthine dehydrogenase YagT iron-sulfur-binding subunit: paoA.

Ornithine biosynthesis, glutamate => ornithine (module M00028, complete in this genome)
Step 1: L-Glutamate <=> N-Acetyl-L-glutamate. Acetyl-CoA + L-Glutamate <=> CoA + N-Acetyl-L-glutamate (R00259, EC 2.3.1.1). Catalysed by amino-acid N-acetyltransferase: argA (ACK8NJ_04910).
Step 2: N-Acetyl-L-glutamate <=> N-Acetyl-L-glutamate 5-phosphate. ATP + N-Acetyl-L-glutamate <=> ADP + N-Acetyl-L-glutamate 5-phosphate (R02649, EC 2.7.2.8). Catalysed by acetylglutamate kinase: argB (ACK8NJ_22505).
Step 3: N-Acetyl-L-glutamate 5-phosphate <=> N-Acetyl-L-glutamate 5-semialdehyde. N-Acetyl-L-glutamate 5-semialdehyde + Orthophosphate + NADP+ <=> N-Acetyl-L-glutamate 5-phosphate + NADPH + H+ (R03443, EC 1.2.1.38). Catalysed by N-acetyl-gamma-glutamyl-phosphate reductase: argC (ACK8NJ_22510).
Step 4: N-Acetyl-L-glutamate 5-semialdehyde <=> N-Acetylornithine. N-Acetylornithine + 2-Oxoglutarate <=> N-Acetyl-L-glutamate 5-semialdehyde + L-Glutamate (R02283, EC 2.6.1.11). Catalysed by acetylornithine/N-succinyldiaminopimelate aminotransferase: argD.
Step 5: N-Acetylornithine <=> L-Ornithine. N-Acetylornithine + H2O <=> Acetate + L-Ornithine (R00669, EC 3.5.1.16). Catalysed by acetylornithine deacetylase: argE (ACK8NJ_22515).

Guanine ribonucleotide biosynthesis, IMP => GDP,GTP (module M00050, complete in this genome)
Step 1: IMP <=> Xanthosine 5'-phosphate. IMP + NAD+ + H2O <=> Xanthosine 5'-phosphate + NADH + H+ (R01130, EC 1.1.1.205). Catalysed by IMP dehydrogenase: guaB (ACK8NJ_06295).
Step 2: Xanthosine 5'-phosphate <=> GMP. ATP + Xanthosine 5'-phosphate + Ammonia <=> AMP + Diphosphate + GMP (R01230, EC 6.3.5.2). Catalysed by GMP synthase (glutamine-hydrolysing): guaA (ACK8NJ_06300). Alternatively: ATP + Xanthosine 5'-phosphate + L-Glutamine + H2O <=> AMP + Diphosphate + GMP + L-Glutamate (R01231, EC 6.3.5.2). Catalysed by GMP synthase (glutamine-hydrolysing): guaA.
Step 3: GMP <=> GDP. ATP + GMP <=> ADP + GDP (R00332, EC 2.7.4.8). Catalysed by guanylate kinase: gmk (ACK8NJ_00345).
Step 4: GDP <=> GTP. ATP + GDP <=> ADP + GTP (R00330, EC 2.7.4.6). Catalysed by nucleoside-diphosphate kinase: ndk.

Pyrimidine ribonucleotide biosynthesis, UMP => UDP/UTP,CDP/CTP (module M00052, complete in this genome)
Step 1: UMP <=> UDP. ATP + UMP <=> ADP + UDP (R00158, EC 2.7.4.22). Catalysed by uridylate kinase: pyrH (ACK8NJ_19000).
Step 2: UDP <=> UTP. ATP + UDP <=> ADP + UTP (R00156, EC 2.7.4.6). Catalysed by nucleoside-diphosphate kinase: ndk.
Step 3: UTP <=> CTP. ATP + UTP + Ammonia <=> ADP + Orthophosphate + CTP (R00571, EC 6.3.4.2). Catalysed by CTP synthase: pyrG (ACK8NJ_05090). Alternatively: ATP + UTP + L-Glutamine + H2O <=> ADP + Orthophosphate + CTP + L-Glutamate (R00573, EC 6.3.4.2). Catalysed by CTP synthase: pyrG.
Step 4: CTP <=> CDP. ATP + CDP <=> ADP + CTP (R00570, EC 2.7.4.6). Catalysed by nucleoside-diphosphate kinase: ndk.

GABA biosynthesis, prokaryotes, putrescine => GABA (module M00136, complete in this genome)
Step 1: Putrescine <=> gamma-L-Glutamylputrescine. ATP + L-Glutamate + Putrescine <=> ADP + Orthophosphate + gamma-L-Glutamylputrescine (R07414, EC 6.3.1.11). Catalysed by gamma-glutamylputrescine synthase: puuA (ACK8NJ_12895).
Step 2: gamma-L-Glutamylputrescine <=> gamma-Glutamyl-gamma-aminobutyraldehyde. gamma-L-Glutamylputrescine + H2O + Oxygen <=> gamma-Glutamyl-gamma-aminobutyraldehyde + Ammonia + Hydrogen peroxide (R07415, EC 1.4.3.-). Catalysed by gamma-glutamylputrescine oxidase: puuB (ACK8NJ_12875).
Step 3: gamma-Glutamyl-gamma-aminobutyraldehyde <=> 4-(L-gamma-Glutamylamino)butanoate. gamma-Glutamyl-gamma-aminobutyraldehyde + NAD+ + H2O <=> 4-(L-gamma-Glutamylamino)butanoate + NADH + H+ (R07417, EC 1.2.1.99). Catalysed by 4-(gamma-glutamylamino)butanal dehydrogenase: puuC (ACK8NJ_12880). Alternatively: gamma-Glutamyl-gamma-aminobutyraldehyde + NADP+ + H2O <=> 4-(L-gamma-Glutamylamino)butanoate + NADPH + H+ (R07418, EC 1.2.1.99). Catalysed by 4-(gamma-glutamylamino)butanal dehydrogenase: puuC.
Step 4: 4-(L-gamma-Glutamylamino)butanoate <=> 4-Aminobutanoate. 4-(L-gamma-Glutamylamino)butanoate + H2O <=> 4-Aminobutanoate + L-Glutamate (R07419, EC 3.5.1.94). Catalysed by gamma-glutamyl-gamma-aminobutyrate hydrolase: puuD (ACK8NJ_12890).

ADP-LDmanHep biosynthesis, sedoheptulose-7P => ADP-LDmanHep (module M00064, complete in this genome)
Step 1: Sedoheptulose 7-phosphate <=> D-glycero-beta-D-manno-Heptose 7-phosphate (R05645, EC 5.3.1.28). Catalysed by D-sedoheptulose 7-phosphate isomerase: lpcA (ACK8NJ_18565).
